One subsystem of AGORA 1.03 Faecalibacterium prausnitzii SL3/3, a genome-scale metabolic model of Faecalibacterium prausnitzii SL3/3: 18 reactions.

reaction | equation | compartment | EC | gene rule | PMID
Chorismate pyruvate lyase | chorismate -> 4-hydroxybenzoate + pyruvate | cytosol | 4.1.3.40 | - | -
Hydroxybenzoate octaprenyltransferase | 4-hydroxybenzoate + all-trans-Octaprenyl diphosphate -> 3-Octaprenyl-4-hydroxybenzoate + Diphosphate | cytosol | 2.5.1.39 | - | -
Octaprenyl-hydroxybenzoate decarboxylase | 3-Octaprenyl-4-hydroxybenzoate + H+ -> 2-Octaprenylphenol + CO2 | cytosol | 4.1.1.98 | - | -
2-Octaprenylphenol hydroxylase (anaerobic) | 2-Octaprenylphenol + 2 ATP + 3 H2O + NAD+ -> 2-Octaprenyl-6-hydroxyphenol + 2 ADP + 3 H+ + NADH + 2 phosphate | cytosol | - | - | -
2-octaprenyl-6-hydroxyphenol methylase | 2-Octaprenyl-6-hydroxyphenol + S-Adenosyl-L-methionine -> 2-Octaprenyl-6-methoxyphenol + S-Adenosyl-L-homocysteine + H+ | cytosol | 2.1.1.222 | - | -
2-octaprenyl-6-methoxyphenol hydroxylase (anaerobic) | 2-Octaprenyl-6-methoxyphenol + 2 ATP + 3 H2O + NAD+ -> 2-Octaprenyl-6-methoxy-1,4-benzoquinol + 2 ADP + 3 H+ + NADH + 2 phosphate | cytosol | - | - | -
2-Octaprenyl-6-methoxy-benzoquinol methylase | 2-Octaprenyl-6-methoxy-1,4-benzoquinol + S-Adenosyl-L-methionine -> 2-Octaprenyl-3-methyl-6-methoxy- 1,4-benzoquinol + S-Adenosyl-L-homocysteine + H+ | cytosol | 2.1.1.201 | - | -
2-Octaprenyl-3-methyl-6-methoxy-1,4-benzoquinol hydroxylase (anaerobic) | 2-Octaprenyl-3-methyl-6-methoxy- 1,4-benzoquinol + 2 ATP + 3 H2O + NAD+ -> 2-Octaprenyl-3-methyl-5-hydroxy-6-methoxy-1,4-benzoquinol + 2 ADP + 3 H+ + NADH + 2 phosphate | cytosol | - | - | -
3-Dimethylubiquinonol 3-methyltransferase | 2-Octaprenyl-3-methyl-5-hydroxy-6-methoxy-1,4-benzoquinol + S-Adenosyl-L-methionine -> S-Adenosyl-L-homocysteine + H+ + Ubiquinol-8 | cytosol | 2.1.1.64 | - | -
S-adenosylmethione:2-demthylmenaquinone methyltransferase (menaquinone 7), reversed | S-Adenosyl-L-homocysteine + H+ + Menaquinone 7 -> 2-Demethylmenaquinone 7 + S-Adenosyl-L-methionine | cytosol | - | unknown gene | -
1,4-dihydroxy-2-naphthoate polyprenyltransferase | 2-Demethylmenaquinone 7 + CO2 + NADH + Diphosphate -> 1,4-Dihydroxy-2-naphthoate + all-trans-Heptaprenyl diphosphate + NAD+ | cytosol | - | unknown gene | -
1,4-dihydroxy-2-naphthoate octaprenyltransferase | 1,4-Dihydroxy-2-naphthoate + H+ + all-trans-Octaprenyl diphosphate -> 2-Demethylmenaquinol 8 + CO2 + Diphosphate | cytosol | 2.5.1.74 | unknown gene | -
S-adenosylmethione:2-demthylmenaquinone methyltransferase (menaquinone 8) | 2-Demethylmenaquinone 8 + S-Adenosyl-L-methionine <-> S-Adenosyl-L-homocysteine + H+ + Menaquinone 8 | cytosol | - | unknown gene | -
2 succinyl 6 hydroxy 2 4 cyclohexadiene 1 carboxylate synthase | 2-Oxoglutarate + H+ + Isochorismate <-> 2-Succinyl-6-hydroxy-2,4-cyclohexadiene-1-carboxylate + CO2 + pyruvate | cytosol | - | - | -
O-succinylbenzoate-CoA synthase | 2-Succinyl-6-hydroxy-2,4-cyclohexadiene-1-carboxylate -> H2O + o-Succinylbenzoate | cytosol | 4.2.1.113 | - | -
o-succinylbenzoate-CoA ligase | ATP + CoA + o-Succinylbenzoate -> AMP + Diphosphate + O-Succinylbenzoyl-CoA | cytosol | 6.2.1.26 | - | -
naphthoate synthase | O-Succinylbenzoyl-CoA -> CoA + 1,4-Dihydroxy-2-naphthoate | cytosol | 4.1.3.36 | - | -
isochorismate synthase | chorismate <-> Isochorismate | cytosol | 5.4.4.2 | - | -

Subsystem: Ubiquinone and other terpenoid-quinone biosynthesis